28131.7 (emmamglass/Bacterial_Pathogens_GENRE_Database): Propanoate metabolism
Organism: Prevotella intermedia
4 reactions and 4 genes.
The model file names no subsystems; reactions are grouped by the subsystem or pathway that their identifiers have in BiGG, VMH, KEGG or MetaCyc, so a group may be only a fragment of its pathway.
Gene identifiers with a prefix, such as pit:PIN17_0386, appear to be sequence matches in KEGG and can belong to other species.

1. 2-Oxobutanoate formate lyase, EC 2.3.1.-, 2.3.1.54
   2-Oxobutyrate + CoA <=> Propionyl-CoA + Formate  (cytosol)
   Genes: pit:PIN17_0386

2. PTAALT-RXN, EC 2.3.1.-, 2.3.1.222, 2.3.1.8
   Phosphate + Propionyl-CoA <=> Propionyl phosphate + CoA  (cytosol)
   Genes: pit:PIN17_A0746

3. ATP:propanoate phosphotransferase, EC 2.7.2.1, 2.7.2.15
   Propionate + ATP <=> ADP + Propionyl phosphate  (cytosol)
   Genes: pit:PIN17_A0745

4. Malonyl-Coa:Pyruvate Carboxytransferase, EC 2.1.3.1
   Pyruvate + Malonyl-CoA <=> Acetyl-CoA + Oxaloacetate  (cytosol)
   Genes: cku:UL82_08890

Genes: pit:PIN17_0386, pit:PIN17_A0746, pit:PIN17_A0745, cku:UL82_08890